output_orthofinder_from_CFT073 (PaulineGHG/aucomana): L-isoleucine biosynthesis I (from threonine)
Organism: an organism or community that the file does not name
5 reactions and 14 genes.

- H+ + pyruvate + 2-oxobutanoate -> (S)-2-aceto-2-hydroxybutanoate + CO2 in the cytosol. 2-aceto-2-hydroxy-butyrate synthase, encoded by (SF3844) or (SF0073) or (SF3790) or (SF0072) or (SF3791) or (SF3843).
- H+ + (S)-2-aceto-2-hydroxybutanoate + NADPH -> (R)-2,3-dihydroxy-3-methylpentanoate + NADP+ in the cytosol. Ketol-acid reductoisomerase, encoded by SF3848.
- (R)-2,3-dihydroxy-3-methylpentanoate -> H2O + (3S)-3-methyl-2-oxopentanoate in the cytosol. 2,3-Dihydroxy-3-methylvalerate dehydratase, encoded by SF3846.
- L-isoleucine + 2-oxoglutarate <-> L-glutamate + (3S)-3-methyl-2-oxopentanoate in the cytosol. Branched-chain amino acid aminotransferase, encoded by SF3845.
- L-threonine -> (2Z)-2-aminobut-2-enoate + H2O + H+ in the cytosol. L-serine dehydratase 1, encoded by (SF3847) or (SF3157) or (SF2811) or (SF1414) or (SF3152).